Nitrogen metabolism in Bacteroides uniformis ATCC 8492
Subsystem of . (ModelSEED/MicrobiomeNotebooks), a genome-scale metabolic model of Bacteroides uniformis ATCC 8492. It holds 3 reactions and 2 genes.
The model file names no subsystems; reactions are grouped by the subsystem or pathway that their identifiers have in BiGG, VMH, KEGG or MetaCyc, so a group may be only a fragment of its pathway.

reaction | equation | compartment | EC | gene rule | PMID
carbonate hydro-lyase (carbon-dioxide-forming) | H+ + H2CO3 <-> H2O + CO2 | cytosol | 4.2.1.1 | DHPHOK_07085 | -
ammonia:NAD+ oxidoreductase | H2O + NAD + NH3 <-> NADH + 2 H+ + Hydroxylamine | cytosol | 1.7.1.10, 1.7.99.1 | DHPHOK_17240 | -
carbamate hydro-lyase | 2 H+ + Carbamate -> CO2 + NH3 | cytosol | 3.5.1.110, 4.2.1.104 | - | -

Genes: DHPHOK_07085, DHPHOK_17240